Achromobacter_insuavis_AXX-A_fna_assembly_RAST_fbamodel_SEED_model (opencobra/COBRA.papers): Lysine biosynthesis
Organism: Achromobacter insuavis
10 reactions and 10 genes.
The model file names no subsystems; reactions are grouped by the subsystem or pathway that their identifiers have in BiGG, VMH, KEGG or MetaCyc, so a group may be only a fragment of its pathway.

reaction | equation | compartment | EC | gene rule | PMID
L-2-Aminoadipate:2-oxoglutarate aminotransferase | 2-Oxoglutarate + L-2-Aminoadipate ⇌ L-Glutamate + 2-Oxoadipate | cytosol_0 | 2.6.1.39 | Achromobacter_insuavis_AXX-A.fna_assembly.RAST.CDS.1944 | -
N Succinyl L 2 6 diaminoheptanedioate 2 oxoglutarate amino transferase | 2-Oxoglutarate + N-Succinyl-L-2,6-diaminopimelate ⇌ L-Glutamate + N-Succinyl-L-2-amino-6-oxopimelate | cytosol_0 | 2.6.1.17 | Achromobacter_insuavis_AXX-A.fna_assembly.RAST.CDS.6018 | -
rxn03012 | L-2-Amino-6-oxopimelate → H2O + H+ + tetrahydrodipicolinate | cytosol_0 | 3.5.99.- | unknown gene | -
Succinyl CoA 2 3 4 5 tetrahydropyridine 2 6 dicarboxylate N succinyltransferase | H2O + Succinyl-CoA + tetrahydrodipicolinate → CoA + N-Succinyl-L-2-amino-6-oxopimelate | cytosol_0 | 2.3.1.117 | Achromobacter_insuavis_AXX-A.fna_assembly.RAST.CDS.2543 or Achromobacter_insuavis_AXX-A.fna_assembly.RAST.CDS.6019 | -
2,3,4,5-Tetrahydrodipicolinate:NADP+ oxidoreductase | NADP + tetrahydrodipicolinate ⇌ NADPH + H+ + Dihydrodipicolinate | cytosol_0 | 1.3.1.26 | Achromobacter_insuavis_AXX-A.fna_assembly.RAST.CDS.3240 | -
N-Succinyl-LL-2,6-diaminoheptanedioate amidohydrolase | H2O + N-Succinyl-L-2,6-diaminopimelate ⇌ Succinate + LL-2,6-Diaminopimelate | cytosol_0 | 3.5.1.18 | Achromobacter_insuavis_AXX-A.fna_assembly.RAST.CDS.6020 | -
LL-2,6-Diaminoheptanedioate 2-epimerase | LL-2,6-Diaminopimelate ⇌ meso-2,6-Diaminopimelate | cytosol_0 | 5.1.1.7 | Achromobacter_insuavis_AXX-A.fna_assembly.RAST.CDS.1853 | -
UDP N acetylmuramoyl L alanyl D glutamate L meso 2 6 diaminoheptanedioate gamma ligase ADP forming | ATP + meso-2,6-Diaminopimelate + UDP-N-acetylmuramoyl-L-alanyl-D-glutamate → ADP + Phosphate + H+ + UDP-N-acetylmuramoyl-L-alanyl-D-gamma-glutamyl-meso-2-6-diaminopimelate | cytosol_0 | 6.3.2.13 | Achromobacter_insuavis_AXX-A.fna_assembly.RAST.CDS.2968 | -
UDP N acetylmuramoyl L alanyl D glutamyl meso 2 6 diaminoheptanedioate D alanyl D alanine ligaseADP forming | ATP + Ala-Ala + UDP-N-acetylmuramoyl-L-alanyl-D-gamma-glutamyl-meso-2-6-diaminopimelate → ADP + Phosphate + H+ + UDP-N-acetylmuramoyl-L-alanyl-D-glutamyl-6-carboxy-L-lysyl-D-alanyl- D-alanine | cytosol_0 | 6.3.2.10, 6.3.2.15 | Achromobacter_insuavis_AXX-A.fna_assembly.RAST.CDS.2968 | -
meso 2 6 diaminoheptanedioate carboxy lyase L lysine forming | H+ + meso-2,6-Diaminopimelate → CO2 + L-Lysine | cytosol_0 | 4.1.1.20 | Achromobacter_insuavis_AXX-A.fna_assembly.RAST.CDS.6103 or Achromobacter_insuavis_AXX-A.fna_assembly.RAST.CDS.1966 | -